A KEGG organism pathway
Organism: Thermanaerovibrio acidaminovorans (Prokaryotes > Bacteria > Synergistota > Thermanaerovibrio)
Genes are placed on KEGG's reference pathway by orthology. The organism may not use every step.

[Reactions]
Hydrogen sulfide => L-Cysteine. O-Acetyl-L-serine + Hydrogen sulfide <=> L-Cysteine + Acetate (R00897, EC 2.5.1.47). Catalysed by cysteine synthase: Taci_1734.

Name of this pathway: Sulfur cycle - Thermanaerovibrio acidaminovorans
KEGG pathway tai01320
Class: Pathway map

[Modules complete in this genome]
Cysteine biosynthesis, serine => cysteine (M00021)
